# Cardiolipin Biosynthesis CL(i-13:0/a-25:0/i-14:0/i-19:0)[rac] (SMP0427637)

Organism: Mus musculus
Category: Metabolite Pathway / Metabolic

## Description
Cardiolipin (CL) is an important component of the inner mitochondrial membrane where it constitutes about 20% of the total lipid composition. It is essential for the optimal function of numerous enzymes that are involved in mitochondrial energy metabolism (Wikipedia). Cardiolipin biosynthesis occurs mainly in the mitochondria, but there also exists an alternative synthesis route for CDP-diacylglycerol that takes place in the endoplasmic reticulum. This second route may supplement this pathway. All membrane-localized enzymes are coloured dark green in the image. First, dihydroxyacetone phosphate (or glycerone phosphate) from glycolysis is used by the cytosolic enzyme glycerol-3-phosphate dehydrogenase [NAD(+)] to synthesize sn-glycerol 3-phosphate. Second, the mitochondrial outer membrane enzyme glycerol-3-phosphate acyltransferase esterifies an acyl-group to the sn-1 position of sn-glycerol 3-phosphate to form 1-acyl-sn-glycerol 3-phosphate (lysophosphatidic acid or LPA). Third, the enzyme 1-acyl-sn-glycerol-3-phosphate acyltransferase converts LPA into phosphatidic acid (PA or 1,2-diacyl-sn-glycerol 3-phosphate) by esterifying an acyl-group to the sn-2 position of the glycerol backbone. PA is then transferred to the inner mitochondrial membrane to continue cardiolipin synthesis. Fourth, magnesium-dependent phosphatidate cytidylyltransferase catalyzes the conversion of PA into CDP-diacylglycerol. Fifth, CDP-diacylglycerol--glycerol-3-phosphate 3-phosphatidyltransferase synthesizes phosphatidylglycerophosphate (PGP). Sixth, phosphatidylglycerophosphatase and protein-tyrosine phosphatase dephosphorylates PGP to form phosphatidylglycerol (PG). Last, cardiolipin synthase catalyzes the synthesis of cardiolipin by transferring a phosphatidyl group from a second CDP-diacylglycerol to PG. It requires a divalent metal cation cofactor.

## References
PMID 3027100, PMID 3755721, PMID 3015943, PMID 1721057, PMID 16682971, PMID 16141072